# Metabolic pathways - Qipengyuania soli (part 4 of 7)
KEGG pathway qso01100
Organism: Qipengyuania soli (Prokaryotes > Bacteria > Alphaproteobacteria > Qipengyuania)
Projected from a reference pathway through KEGG orthologs, so not all of it need apply to this organism.

Pimeloyl-ACP biosynthesis, BioC-BioH pathway, malonyl-ACP => pimeloyl-ACP (module M00572, partly present)
3. 3-Ketoglutaryl-[acp] methyl ester <=> 3-Hydroxyglutaryl-[acp] methyl ester. 3-Ketoglutaryl-[acp] methyl ester + NADPH + H+ <=> 3-Hydroxyglutaryl-[acp] methyl ester + NADP+ (R10116, EC 1.1.1.100). Catalysed by 3-oxoacyl-[acyl-carrier protein] reductase: IRL76_06615, fabG, IRL76_06845, IRL76_09505.
4. 3-Hydroxyglutaryl-[acp] methyl ester <=> Enoylglutaryl-[acp] methyl ester. 3-Hydroxyglutaryl-[acp] methyl ester <=> Enoylglutaryl-[acp] methyl ester + H2O (R10117, EC 4.2.1.59). Catalysed by 3-hydroxyacyl-[acyl-carrier-protein] dehydratase: fabZ.
5. Enoylglutaryl-[acp] methyl ester <=> Glutaryl-[acp] methyl ester. Enoylglutaryl-[acp] methyl ester + NADPH + H+ <=> Glutaryl-[acp] methyl ester + NADP+ (R10118, EC 1.3.1.10). Catalysed by enoyl-[acyl-carrier protein] reductase I: fabI.
6. Glutaryl-[acp] methyl ester <=> 3-Ketopimeloyl-[acp] methyl ester. Glutaryl-[acp] methyl ester + Malonyl-[acyl-carrier protein] <=> 3-Ketopimeloyl-[acp] methyl ester + CO2 + Acyl-carrier protein (R10119, EC 2.3.1.179). Catalysed by 3-oxoacyl-[acyl-carrier-protein] synthase II: fabF.
7. 3-Ketopimeloyl-[acp] methyl ester <=> 3-Hydroxypimeloyl-[acp] methyl ester. 3-Ketopimeloyl-[acp] methyl ester + NADPH + H+ <=> 3-Hydroxypimeloyl-[acp] methyl ester + NADP+ (R10120, EC 1.1.1.100). Catalysed by 3-oxoacyl-[acyl-carrier protein] reductase: IRL76_06615, fabG, IRL76_06845, IRL76_09505.
8. 3-Hydroxypimeloyl-[acp] methyl ester <=> Enoylpimeloyl-[acp] methyl ester. 3-Hydroxypimeloyl-[acp] methyl ester <=> Enoylpimeloyl-[acp] methyl ester + H2O (R10121, EC 4.2.1.59). Catalysed by 3-hydroxyacyl-[acyl-carrier-protein] dehydratase: fabZ.
9. Enoylpimeloyl-[acp] methyl ester <=> Pimeloyl-[acyl-carrier protein] methyl ester. Enoylpimeloyl-[acp] methyl ester + NADPH + H+ <=> Pimeloyl-[acyl-carrier protein] methyl ester + NADP+ (R10122, EC 1.3.1.10). Catalysed by enoyl-[acyl-carrier protein] reductase I: fabI.
10. Pimeloyl-[acyl-carrier protein] methyl ester <=> Pimeloyl-[acyl-carrier protein]. Reaction R09725. No gene is listed for this step.

Ethylmalonyl pathway (module M00373, partly present)
1. Acetyl-CoA <=> Acetoacetyl-CoA. Reaction R00238 (IRL76_01805, IRL76_04210, IRL76_06140, IRL76_09035, IRL76_13625, IRL76_13685), as in step 28 of module M00087.
2. Acetoacetyl-CoA <=> (R)-3-Hydroxybutanoyl-CoA. (R)-3-Hydroxybutanoyl-CoA + NADP+ <=> Acetoacetyl-CoA + NADPH + H+ (R01977, EC 1.1.1.36). Catalysed by acetoacetyl-CoA reductase: phbB (IRL76_13510).
3. (R)-3-Hydroxybutanoyl-CoA <=> Crotonoyl-CoA. Reaction R03027. No gene is listed for this step.
4. Crotonoyl-CoA <=> (2S)-Ethylmalonyl-CoA. Reaction R09291. No gene is listed for this step.
5. (2S)-Ethylmalonyl-CoA <=> (2R)-Ethylmalonyl-CoA (R09979, EC 5.1.99.1). Catalysed by methylmalonyl-CoA/ethylmalonyl-CoA epimerase: mce.
6. (2R)-Ethylmalonyl-CoA <=> (2S)-Methylsuccinyl-CoA. Reaction R09292. No gene is listed for this step.
7. (2S)-Methylsuccinyl-CoA <=> 2-Methylfumaryl-CoA. (2S)-Methylsuccinyl-CoA + Electron-transferring flavoprotein <=> 2-Methylfumaryl-CoA + Reduced electron-transferring flavoprotein (R09293, EC 1.3.8.12). Catalysed by (2S)-methylsuccinyl-CoA dehydrogenase: IRL76_09085.
8. 2-Methylfumaryl-CoA <=> L-erythro-3-Methylmalyl-CoA. Reaction R05076. No gene is listed for this step.
9. L-erythro-3-Methylmalyl-CoA <=> Propanoyl-CoA + Glyoxylate. Reaction R00934. No gene is listed for this step.
10. Glyoxylate <=> L-Malyl-CoA. Reaction R00473. No gene is listed for this step.
11. L-Malyl-CoA <=> (S)-Malate. Reaction R10612. No gene is listed for this step.
12. From the product of step 9: Propanoyl-CoA <=> (S)-Methylmalonyl-CoA. Reaction R01859 (IRL76_04300, IRL76_04260), as in step 1 of module M00741.
13. (S)-Methylmalonyl-CoA <=> (R)-Methylmalonyl-CoA. Reaction R02765 (mce), as in step 2 of module M00741.
14. (R)-Methylmalonyl-CoA <=> Succinyl-CoA. Reaction R00833 (scpA), as in step 3 of module M00741.

Siroheme biosynthesis, glutamyl-tRNA => siroheme (module M00846, partly present)
1. L-Glutamyl-tRNA(Glu) <=> (S)-4-Amino-5-oxopentanoate. Reaction R04109. No gene is listed for this step.
2. (S)-4-Amino-5-oxopentanoate <=> 5-Aminolevulinate. Reaction R02272 (IRL76_11215), as in step 3 of module M00121.
3. 5-Aminolevulinate <=> Porphobilinogen. Reaction R00036 (hemB), as in step 4 of module M00121.
4. Porphobilinogen <=> Hydroxymethylbilane. Reaction R00084 (hemC), as in step 5 of module M00121.
5. Hydroxymethylbilane <=> Uroporphyrinogen III. Reaction R03165 (IRL76_08935), as in step 6 of module M00121.
6. Uroporphyrinogen III <=> Precorrin 2. 2 S-Adenosyl-L-methionine + Uroporphyrinogen III <=> 2 S-Adenosyl-L-homocysteine + Precorrin 2 (R03194, EC 2.1.1.107). Catalysed by uroporphyrin-III C-methyltransferase / precorrin-2 dehydrogenase / sirohydrochlorin ferrochelatase: IRL76_02425; uroporphyrin-III C-methyltransferase: cobA (IRL76_02215).
7. Precorrin 2 <=> Sirohydrochlorin. Precorrin 2 + NAD+ <=> Sirohydrochlorin + NADH + H+ (R03947, EC 1.3.1.76). Catalysed by uroporphyrin-III C-methyltransferase / precorrin-2 dehydrogenase / sirohydrochlorin ferrochelatase: IRL76_02425.
8. Sirohydrochlorin <=> Siroheme. Siroheme + 2 H+ <=> Fe2+ + Sirohydrochlorin (R02864, EC 4.99.1.4). Catalysed by uroporphyrin-III C-methyltransferase / precorrin-2 dehydrogenase / sirohydrochlorin ferrochelatase: IRL76_02425.

PreQ1 biosynthesis, GTP => 7-Aminomethyl-7-deazaguanine (module M00988, partly present)
1. GTP <=> Formamidopyrimidine nucleoside triphosphate. Reaction R00428 (folE), as in step 1 of module M00126.
2. Formamidopyrimidine nucleoside triphosphate <=> 2,5-Diaminopyrimidine nucleoside triphosphate. Reaction R05046 (folE), as in step 2 of module M00126.
3. 2,5-Diaminopyrimidine nucleoside triphosphate <=> 2,5-Diamino-6-(5'-triphosphoryl-3',4'-trihydroxy-2'-oxopentyl)-amino-4-oxopyrimidine. Reaction R05048 (folE), as in step 3 of module M00126.
4. 2,5-Diamino-6-(5'-triphosphoryl-3',4'-trihydroxy-2'-oxopentyl)-amino-4-oxopyrimidine <=> 7,8-Dihydroneopterin 3'-triphosphate. Reaction R04639 (folE), as in step 4 of module M00126.
5. 7,8-Dihydroneopterin 3'-triphosphate <=> 6-Carboxy-5,6,7,8-tetrahydropterin. Reaction R09959. No gene is listed for this step.
6. 6-Carboxy-5,6,7,8-tetrahydropterin <=> 7-Carboxy-7-carbaguanine. 6-Carboxy-5,6,7,8-tetrahydropterin <=> 7-Carboxy-7-carbaguanine + Ammonia (R10002, EC 4.3.99.3). Catalysed by 7-carboxy-7-deazaguanine synthase: IRL76_01600.
7. 7-Carboxy-7-carbaguanine <=> 7-Cyano-7-carbaguanine. 2 ATP + Ammonia + 7-Carboxy-7-carbaguanine <=> 2 AMP + 2 Diphosphate + 7-Cyano-7-carbaguanine (R09978, EC 6.3.4.20). Catalysed by 7-cyano-7-deazaguanine synthase: queC (IRL76_12020).
8. 7-Cyano-7-carbaguanine <=> 7-Aminomethyl-7-carbaguanine. 7-Aminomethyl-7-carbaguanine + 2 NADP+ <=> 7-Cyano-7-carbaguanine + 2 NADPH + 2 H+ (R07605, EC 1.7.1.13). Catalysed by 7-cyano-7-deazaguanine reductase: queF (IRL76_02190).

De novo pyrimidine biosynthesis, glutamine (+ PRPP) => UMP (module M00051, partly present)
1. L-Glutamine <=> Carbamoyl phosphate. 2 ATP + L-Glutamine + HCO3- + H2O <=> 2 ADP + Orthophosphate + L-Glutamate + Carbamoyl phosphate (R00575, EC 6.3.5.5). Catalysed by carbamoyl-phosphate synthase large subunit: carB (IRL76_05130); carbamoyl-phosphate synthase small subunit: carA (IRL76_05125).
2. Carbamoyl phosphate <=> N-Carbamoyl-L-aspartate. Carbamoyl phosphate + L-Aspartate <=> Orthophosphate + N-Carbamoyl-L-aspartate (R01397, EC 2.1.3.2). Catalysed by aspartate carbamoyltransferase catalytic subunit: IRL76_01400.
3. N-Carbamoyl-L-aspartate <=> (S)-Dihydroorotate. (S)-Dihydroorotate + H2O <=> N-Carbamoyl-L-aspartate (R01993, EC 3.5.2.3). Catalysed by dihydroorotase: IRL76_01405, pyrC (IRL76_03305).
4. (S)-Dihydroorotate <=> Orotate. (S)-Dihydroorotate + Quinone <=> Orotate + Hydroquinone (R01868, EC 1.3.5.2). Catalysed by dihydroorotate dehydrogenase: IRL76_13005.
5. Orotate + 5-Phospho-alpha-D-ribose 1-diphosphate <=> Orotidine 5'-phosphate. Orotidine 5'-phosphate + Diphosphate <=> Orotate + 5-Phospho-alpha-D-ribose 1-diphosphate (R01870, EC 2.4.2.10). Catalysed by orotate phosphoribosyltransferase: IRL76_03195.
6. Orotidine 5'-phosphate <=> UMP. Orotidine 5'-phosphate <=> UMP + CO2 (R00965, EC 4.1.1.23). Catalysed by orotidine-5'-phosphate decarboxylase: pyrF (IRL76_07090).

Ubiquinone biosynthesis, prokaryotes, chorismate (+ polyprenyl-PP) => ubiquinol (module M00117, partly present)
1. Chorismate <=> 4-Hydroxybenzoate. Reaction R01302. No gene is listed for this step.
2. 4-Hydroxybenzoate + all-trans-Polyprenyl diphosphate <=> 4-Hydroxy-3-polyprenylbenzoate. all-trans-Polyprenyl diphosphate + 4-Hydroxybenzoate <=> 4-Hydroxy-3-polyprenylbenzoate + Diphosphate (R05000, EC 2.5.1.39). Catalysed by 4-hydroxybenzoate polyprenyltransferase: IRL76_03375.
3. 4-Hydroxy-3-polyprenylbenzoate <=> 2-Polyprenylphenol. Reaction R04985. No gene is listed for this step.
4. 2-Polyprenylphenol <=> 2-Polyprenyl-6-hydroxyphenol. Reaction R08768. No gene is listed for this step.
5. 2-Polyprenyl-6-hydroxyphenol <=> 2-Polyprenyl-6-methoxyphenol. 2-Polyprenyl-6-hydroxyphenol + S-Adenosyl-L-methionine <=> 2-Polyprenyl-6-methoxyphenol + S-Adenosyl-L-homocysteine (R08769, EC 2.1.1.222). Catalysed by 2-polyprenyl-6-hydroxyphenyl methylase / 3-demethylubiquinone-9 3-methyltransferase: ubiG (IRL76_11320).
6. 2-Polyprenyl-6-methoxyphenol <=> 2-Methoxy-6-all-trans-polyprenyl-1,4-benzoquinol. 2-Polyprenyl-6-methoxyphenol + Oxygen <=> 2-Methoxy-6-all-trans-polyprenyl-1,4-benzoquinol + H2O (R12658, EC 1.14.13.-). Catalysed by 2-octaprenyl-6-methoxyphenol hydroxylase: IRL76_08925.
7. 2-Methoxy-6-all-trans-polyprenyl-1,4-benzoquinol <=> 5-Methoxy-2-methyl-3-(all-trans-polyprenyl)benzene-1,4-diol. S-Adenosyl-L-methionine + 2-Methoxy-6-all-trans-polyprenyl-1,4-benzoquinol <=> S-Adenosyl-L-homocysteine + 5-Methoxy-2-methyl-3-(all-trans-polyprenyl)benzene-1,4-diol (R09737, EC 2.1.1.201). Catalysed by demethylmenaquinone methyltransferase / 2-methoxy-6-polyprenyl-1,4-benzoquinol methylase: IRL76_14390.
8. 5-Methoxy-2-methyl-3-(all-trans-polyprenyl)benzene-1,4-diol <=> 3-Demethylubiquinol. 5-Methoxy-2-methyl-3-(all-trans-polyprenyl)benzene-1,4-diol + Reduced acceptor + Oxygen <=> 3-Demethylubiquinol + Acceptor + H2O (R12067, EC 1.14.99.60). Catalysed by 3-demethoxyubiquinol 3-hydroxylase: IRL76_12550.
9. 3-Demethylubiquinol <=> Ubiquinol. S-Adenosyl-L-methionine + 3-Demethylubiquinol <=> S-Adenosyl-L-homocysteine + Ubiquinol (R12657, EC 2.1.1.64). Catalysed by 2-polyprenyl-6-hydroxyphenyl methylase / 3-demethylubiquinone-9 3-methyltransferase: ubiG.

NAD biosynthesis, tryptophan => quinolinate => NAD (module M00912, partly present)
1. L-Tryptophan <=> L-Formylkynurenine. L-Tryptophan + Oxygen <=> L-Formylkynurenine (R00678, EC 1.13.11.11, 1.13.11.52). Catalysed by tryptophan 2,3-dioxygenase: IRL76_11890; indoleamine 2,3-dioxygenase: IRL76_05555.
2. L-Formylkynurenine <=> L-Kynurenine. L-Formylkynurenine + H2O <=> Formate + L-Kynurenine (R01959, EC 3.5.1.9). Catalysed by arylformamidase: kynB (IRL76_11885).
3. L-Kynurenine <=> 3-Hydroxy-L-kynurenine. Reaction R01960. No gene is listed for this step.
4. 3-Hydroxy-L-kynurenine <=> 3-Hydroxyanthranilate. 3-Hydroxy-L-kynurenine + H2O <=> 3-Hydroxyanthranilate + L-Alanine (R02668, EC 3.7.1.3). Catalysed by kynureninase: kynU (IRL76_11880).
5. 3-Hydroxyanthranilate <=> 2-Amino-3-carboxymuconate semialdehyde. Reaction R02665. No gene is listed for this step.
6. 2-Amino-3-carboxymuconate semialdehyde <=> Quinolinate. Quinolinate + H2O <=> 2-Amino-3-carboxymuconate semialdehyde (R04293). Non-enzymatic.
7. Quinolinate <=> Nicotinate D-ribonucleotide. Reaction R03348 (nadC), as in step 3 of module M00115.
8. Nicotinate D-ribonucleotide <=> Deamino-NAD+. Reaction R03005 (IRL76_12580, IRL76_11340), as in step 4 of module M00115.
9. Deamino-NAD+ <=> NAD+. Reaction R00257 (IRL76_04235), as in step 5 of module M00115.

Thiamine biosynthesis, prokaryotes, AIR (+ DXP/tyrosine) => TMP/TPP (module M00127, partly present)
1. Sulfur-carrier protein <=> Adenylyl-[sulfur-carrier protein]. Reaction R07459. No gene is listed for this step.
2. Adenylyl-[sulfur-carrier protein] <=> Thiocarboxy-[sulfur-carrier protein]. Reaction R07461. No gene is listed for this step.
3. New starting compound: L-Tyrosine <=> Iminoglycine. Reaction R10246. No gene is listed for this step.
4. 1-Deoxy-D-xylulose 5-phosphate + Iminoglycine + Thiocarboxy-[sulfur-carrier protein] <=> 2-[(2R,5Z)-2-Carboxy-4-methylthiazol-5(2H)-ylidene]ethyl phosphate. 1-Deoxy-D-xylulose 5-phosphate + Iminoglycine + Thiocarboxy-[sulfur-carrier protein] <=> 2-[(2R,5Z)-2-Carboxy-4-methylthiazol-5(2H)-ylidene]ethyl phosphate + Sulfur-carrier protein + 2 H2O (R10247, EC 2.8.1.10). Catalysed by thiazole synthase: thiS (IRL76_12980).
5. 2-[(2R,5Z)-2-Carboxy-4-methylthiazol-5(2H)-ylidene]ethyl phosphate <=> 2-(2-Carboxy-4-methylthiazol-5-yl)ethyl phosphate. Reaction R09977. No gene is listed for this step.
6. New starting compound: Aminoimidazole ribotide <=> 4-Amino-2-methyl-5-(phosphooxymethyl)pyrimidine. Aminoimidazole ribotide + S-Adenosyl-L-methionine <=> 4-Amino-2-methyl-5-(phosphooxymethyl)pyrimidine + 5'-Deoxyadenosine + L-Methionine + Formate + CO (R03472, EC 4.1.99.17). Catalysed by phosphomethylpyrimidine synthase: thiC (IRL76_00205).
7. 4-Amino-2-methyl-5-(phosphooxymethyl)pyrimidine <=> 4-Amino-5-hydroxymethyl-2-methylpyrimidine diphosphate. ATP + 4-Amino-2-methyl-5-(phosphooxymethyl)pyrimidine <=> ADP + 4-Amino-5-hydroxymethyl-2-methylpyrimidine diphosphate (R04509, EC 2.7.4.7). Catalysed by hydroxymethylpyrimidine/phosphomethylpyrimidine kinase: thiD (IRL76_10380).
8. 4-Amino-5-hydroxymethyl-2-methylpyrimidine diphosphate + 2-(2-Carboxy-4-methylthiazol-5-yl)ethyl phosphate <=> Thiamin monophosphate. 4-Amino-5-hydroxymethyl-2-methylpyrimidine diphosphate + 2-(2-Carboxy-4-methylthiazol-5-yl)ethyl phosphate <=> Thiamin monophosphate + Diphosphate + CO2 (R10712, EC 2.5.1.3). Catalysed by thiamine-phosphate pyrophosphorylase: IRL76_04630, IRL76_13860.
9. Thiamin monophosphate <=> Thiamin diphosphate. ATP + Thiamin monophosphate <=> ADP + Thiamin diphosphate (R00617, EC 2.7.4.16). Catalysed by thiamine-monophosphate kinase: thiL (IRL76_03030).

Pyridoxal phosphate biosynthesis, erythrose-4P => pyridoxal-P (module M00124, partly present)
1. D-Erythrose 4-phosphate <=> 4-Phospho-D-erythronate. Reaction R01825. No gene is listed for this step.
2. 4-Phospho-D-erythronate <=> 2-Oxo-3-hydroxy-4-phosphobutanoate. Reaction R04210. No gene is listed for this step.
3. 2-Oxo-3-hydroxy-4-phosphobutanoate <=> O-Phospho-4-hydroxy-L-threonine. O-Phospho-4-hydroxy-L-threonine + 2-Oxoglutarate <=> 2-Oxo-3-hydroxy-4-phosphobutanoate + L-Glutamate (R05085, EC 2.6.1.52). Catalysed by phosphoserine aminotransferase: IRL76_02360.
4. O-Phospho-4-hydroxy-L-threonine <=> 2-Amino-3-oxo-4-phosphonooxybutyrate. O-Phospho-4-hydroxy-L-threonine + NAD+ <=> 2-Amino-3-oxo-4-phosphonooxybutyrate + NADH + H+ (R05681, EC 1.1.1.262). Catalysed by 4-hydroxythreonine-4-phosphate dehydrogenase: pdxA (IRL76_08720).
5. 2-Amino-3-oxo-4-phosphonooxybutyrate <=> 3-Amino-2-oxopropyl phosphate. 2-Amino-3-oxo-4-phosphonooxybutyrate <=> 3-Amino-2-oxopropyl phosphate + CO2 (R07406, EC 1.1.1.262). Catalysed by 4-hydroxythreonine-4-phosphate dehydrogenase: pdxA.
6. 3-Amino-2-oxopropyl phosphate <=> Pyridoxine phosphate. 3-Amino-2-oxopropyl phosphate + 1-Deoxy-D-xylulose 5-phosphate <=> Pyridoxine phosphate + Orthophosphate + 2 H2O (R05838, EC 2.6.99.2). Catalysed by pyridoxine 5-phosphate synthase: IRL76_03190.
7. Pyridoxine phosphate <=> Pyridoxal phosphate. Pyridoxine phosphate + Oxygen <=> Hydrogen peroxide + Pyridoxal phosphate (R00278, EC 1.4.3.5). Catalysed by pyridoxamine 5'-phosphate oxidase: IRL76_03475, pdxH (IRL76_10060), pdxH (IRL76_12515).

Methylcitrate cycle (module M00982, partly present)
1. Oxaloacetate + Propanoyl-CoA <=> 2-Methylcitrate. Reaction R00931. No gene is listed for this step.
2. 2-Methylcitrate <=> 2-Methyl-trans-aconitate. Reaction R11263. No gene is listed for this step.
3. 2-Methyl-trans-aconitate <=> (Z)-But-2-ene-1,2,3-tricarboxylate. Reaction R11264. No gene is listed for this step.
4. (Z)-But-2-ene-1,2,3-tricarboxylate <=> (2S,3R)-3-Hydroxybutane-1,2,3-tricarboxylate. (2S,3R)-3-Hydroxybutane-1,2,3-tricarboxylate <=> (Z)-But-2-ene-1,2,3-tricarboxylate + H2O (R04425, EC 4.2.1.99). Catalysed by aconitate hydratase A / 2-methylisocitrate dehydratase: acnA.
5. (2S,3R)-3-Hydroxybutane-1,2,3-tricarboxylate <=> Succinate. (2S,3R)-3-Hydroxybutane-1,2,3-tricarboxylate <=> Pyruvate + Succinate (R00409, EC 4.1.3.30). Catalysed by isocitrate/methylisocitrate lyase: IRL76_04685.
6. Succinate <=> Fumarate. Reaction R02164 (IRL76_06600, IRL76_06245, sdhC, sdhD), as in step 8 of module M00009.
7. Fumarate <=> (S)-Malate. Reaction R01082 (IRL76_12905), as in step 9 of module M00009.
8. (S)-Malate <=> Oxaloacetate. Reaction R00342 (mdh), as in step 10 of module M00009.

Tyrosine degradation, tyrosine => homogentisate (module M00044, partly present)
1. L-Tyrosine <=> 3-(4-Hydroxyphenyl)pyruvate. L-Tyrosine + 2-Oxoglutarate <=> 3-(4-Hydroxyphenyl)pyruvate + L-Glutamate (R00734, EC 2.6.1.57, 2.6.1.9). Catalysed by histidinol-phosphate aminotransferase: IRL76_14330; aromatic-amino-acid transaminase: IRL76_10010.
2. 3-(4-Hydroxyphenyl)pyruvate <=> Homogentisate. 3-(4-Hydroxyphenyl)pyruvate + Oxygen <=> Homogentisate + CO2 (R02521, EC 1.13.11.27). Catalysed by 4-hydroxyphenylpyruvate dioxygenase: hppD (IRL76_05890).
3. Homogentisate <=> 4-Maleylacetoacetate. Reaction R02519. No gene is listed for this step.
4. 4-Maleylacetoacetate <=> 4-Fumarylacetoacetate (R03181, EC 5.2.1.2). Catalysed by maleylacetoacetate isomerase: maiA (IRL76_08990).
5. 4-Fumarylacetoacetate <=> Acetoacetate + Fumarate. Acetoacetate + Fumarate <=> 4-Fumarylacetoacetate + H2O (R01364, EC 3.7.1.2). Catalysed by fumarylacetoacetate (FAA) hydrolase: IRL76_08995.

Assimilatory sulfate reduction, sulfate => H2S (module M00176, partly present)
1. Sulfate <=> Adenylyl sulfate. ATP + Sulfate <=> Diphosphate + Adenylyl sulfate (R00529, EC 2.7.7.4). Catalysed by bifunctional enzyme CysN/CysC: cysN (IRL76_10215); sulfate adenylyltransferase subunit 2: cysD (IRL76_10210).
2. Adenylyl sulfate <=> 3'-Phosphoadenylyl sulfate. ATP + Adenylyl sulfate <=> ADP + 3'-Phosphoadenylyl sulfate (R00509, EC 2.7.1.25). Catalysed by bifunctional enzyme CysN/CysC: cysN.
3. 3'-Phosphoadenylyl sulfate <=> Sulfite. Thioredoxin + 3'-Phosphoadenylyl sulfate <=> Thioredoxin disulfide + Sulfite + Adenosine 3',5'-bisphosphate (R02021, EC 1.8.4.8). Catalysed by phosphoadenosine phosphosulfate reductase: IRL76_02235.
4. Sulfite <=> Hydrogen sulfide. Hydrogen sulfide + 3 NADP+ + 3 H2O <=> Sulfite + 3 NADPH + 3 H+ (R00858, EC 1.8.1.2). Catalysed by sulfite reductase (NADPH) hemoprotein beta-component: IRL76_02225.

Adenine ribonucleotide degradation, AMP => Urate (module M00958, partly present)
1. AMP <=> IMP. Reaction R00181. No gene is listed for this step.
2. IMP <=> Inosine. IMP + H2O <=> Inosine + Orthophosphate (R01126, EC 3.1.3.5). Catalysed by 5'/3'-nucleotidase: surE (IRL76_01365).
3. From the substrate of step 1: AMP <=> Adenosine. AMP + H2O <=> Adenosine + Orthophosphate (R00183, EC 3.1.3.5). Catalysed by 5'/3'-nucleotidase: surE.
4. Adenosine <=> Inosine. Adenosine + H2O <=> Inosine + Ammonia (R01560, EC 3.5.4.4). Catalysed by purine-nucleoside/S-methyl-5'-thioadenosine phosphorylase / adenosine deaminase: pgeF (IRL76_12305).
5. Inosine <=> Hypoxanthine. Inosine + Orthophosphate <=> Hypoxanthine + alpha-D-Ribose 1-phosphate (R01863, EC 2.4.2.1). Catalysed by purine-nucleoside/S-methyl-5'-thioadenosine phosphorylase / adenosine deaminase: pgeF.
6. Hypoxanthine <=> Xanthine. Reaction R01768 or R01769. No gene is listed for this step.
7. Xanthine <=> Urate. Reaction R02103 or R02107. No gene is listed for this step.

C10-C20 isoprenoid biosynthesis, bacteria (module M00364, partly present)
1. Dimethylallyl diphosphate + Isopentenyl diphosphate <=> Geranyl diphosphate. Dimethylallyl diphosphate + Isopentenyl diphosphate <=> Diphosphate + Geranyl diphosphate (R01658, EC 2.5.1.1). Catalysed by farnesyl diphosphate synthase: IRL76_04985; geranylgeranyl diphosphate synthase, type II: IRL76_00615.
2. Geranyl diphosphate + Isopentenyl diphosphate <=> trans,trans-Farnesyl diphosphate. Geranyl diphosphate + Isopentenyl diphosphate <=> Diphosphate + trans,trans-Farnesyl diphosphate (R02003, EC 2.5.1.10). Catalysed by farnesyl diphosphate synthase: IRL76_04985; geranylgeranyl diphosphate synthase, type II: IRL76_00615.
3. trans,trans-Farnesyl diphosphate + Isopentenyl diphosphate <=> Geranylgeranyl diphosphate. trans,trans-Farnesyl diphosphate + Isopentenyl diphosphate <=> Diphosphate + Geranylgeranyl diphosphate (R02061, EC 2.5.1.29). Catalysed by geranylgeranyl diphosphate synthase, type II: IRL76_00615.

Methionine degradation (module M00035, partly present)
1. L-Methionine <=> S-Adenosyl-L-methionine. Orthophosphate + Diphosphate + S-Adenosyl-L-methionine <=> ATP + L-Methionine + H2O (R00177, EC 2.5.1.6). Catalysed by S-adenosylmethionine synthetase: IRL76_11715.
2. S-Adenosyl-L-methionine <=> S-Adenosyl-L-homocysteine. S-Adenosyl-L-methionine + DNA cytosine <=> S-Adenosyl-L-homocysteine + 5-Methylcytosine in DNA (R04858, EC 2.1.1.37). Catalysed by DNA (cytosine-5)-methyltransferase 1: IRL76_04035.
3. S-Adenosyl-L-homocysteine <=> L-Homocysteine. S-Adenosyl-L-homocysteine + H2O <=> Adenosine + L-Homocysteine (R00192, EC 3.13.2.1). Catalysed by adenosylhomocysteinase: IRL76_04405.
4. L-Serine + L-Homocysteine <=> L-Cystathionine. Reaction R01290. No gene is listed for this step.

C1-unit interconversion, prokaryotes (module M00140, partly present)
1. Tetrahydrofolate <=> 5,10-Methylenetetrahydrofolate. 5,10-Methylenetetrahydrofolate + Glycine + H2O <=> Tetrahydrofolate + L-Serine (R00945, EC 2.1.2.1). Catalysed by glycine hydroxymethyltransferase: IRL76_05090.
2. 5,10-Methylenetetrahydrofolate <=> 5,10-Methenyltetrahydrofolate. 5,10-Methylenetetrahydrofolate + NADP+ <=> 5,10-Methenyltetrahydrofolate + NADPH (R01220, EC 1.5.1.5). Catalysed by methylenetetrahydrofolate dehydrogenase (NADP+) / methenyltetrahydrofolate cyclohydrolase: folD (IRL76_14015).
3. 5,10-Methenyltetrahydrofolate <=> 10-Formyltetrahydrofolate. 5,10-Methenyltetrahydrofolate + H2O <=> 10-Formyltetrahydrofolate + H+ (R01655, EC 3.5.4.9). Catalysed by methylenetetrahydrofolate dehydrogenase (NADP+) / methenyltetrahydrofolate cyclohydrolase: folD.
4. 10-Formyltetrahydrofolate <=> Tetrahydrofolate. Reaction R00943. No gene is listed for this step.

Pantothenate biosynthesis, valine/L-aspartate => pantothenate (module M00119, partly present)
1. L-Valine <=> 3-Methyl-2-oxobutanoic acid. Reaction R01214 (IRL76_04245, IRL76_05670), as in step 5 of module M00019.
2. 3-Methyl-2-oxobutanoic acid <=> 2-Dehydropantoate. 5,10-Methylenetetrahydrofolate + 3-Methyl-2-oxobutanoic acid + H2O <=> Tetrahydrofolate + 2-Dehydropantoate (R01226, EC 2.1.2.11). Catalysed by 3-methyl-2-oxobutanoate hydroxymethyltransferase: panB (IRL76_04730).
3. 2-Dehydropantoate <=> (R)-Pantoate. Reaction R02472. No gene is listed for this step.
4. New starting compound: L-Aspartate <=> beta-Alanine. Reaction R00489. No gene is listed for this step.
5. (R)-Pantoate + beta-Alanine <=> Pantothenate. ATP + (R)-Pantoate + beta-Alanine <=> AMP + Diphosphate + Pantothenate (R02473, EC 6.3.2.1). Catalysed by pantoate--beta-alanine ligase: IRL76_12265.

Isoleucine biosynthesis, pyruvate => 2-oxobutanoate (module M00535, partly present)
1. Pyruvate <=> (R)-2-Methylmalate. Reaction R07399. No gene is listed for this step.
2. (R)-2-Methylmalate <=> 2-Methylmaleate. (R)-2-Methylmalate <=> 2-Methylmaleate + H2O (R03896, EC 4.2.1.35). Catalysed by 3-isopropylmalate/(R)-2-methylmalate dehydratase large subunit: leuC; 3-isopropylmalate/(R)-2-methylmalate dehydratase small subunit: leuD.
3. 2-Methylmaleate <=> D-erythro-3-Methylmalate. 2-Methylmaleate + H2O <=> D-erythro-3-Methylmalate (R03898, EC 4.2.1.35). Catalysed by 3-isopropylmalate/(R)-2-methylmalate dehydratase large subunit: leuC; 3-isopropylmalate/(R)-2-methylmalate dehydratase small subunit: leuD.
4. D-erythro-3-Methylmalate <=> 2-Oxobutanoate. 2-Oxobutanoate + CO2 + NADH + H+ <=> D-erythro-3-Methylmalate + NAD+ (R00994, EC 1.1.1.85). Catalysed by 3-isopropylmalate dehydrogenase: leuB.

Arginine succinyltransferase pathway, arginine => glutamate (module M00879, partly present)
1. L-Arginine <=> N2-Succinyl-L-arginine. Succinyl-CoA + L-Arginine <=> CoA + N2-Succinyl-L-arginine (R00832, EC 2.3.1.109). Catalysed by arginine N-succinyltransferase: IRL76_08750.
2. N2-Succinyl-L-arginine <=> N2-Succinyl-L-ornithine. N2-Succinyl-L-arginine + 2 H2O <=> N2-Succinyl-L-ornithine + CO2 + 2 Ammonia (R04189, EC 3.5.3.23). Catalysed by succinylarginine dihydrolase: IRL76_08755.
3. N2-Succinyl-L-ornithine <=> N-Succinyl-L-glutamate 5-semialdehyde. Reaction R04217. No gene is listed for this step.
4. N-Succinyl-L-glutamate 5-semialdehyde <=> N-Succinyl-L-glutamate. N-Succinyl-L-glutamate 5-semialdehyde + NAD+ + H2O <=> N-Succinyl-L-glutamate + NADH + H+ (R05049, EC 1.2.1.71). Catalysed by succinylglutamic semialdehyde dehydrogenase: astD (IRL76_03325).
5. N-Succinyl-L-glutamate <=> L-Glutamate. Reaction R00411. No gene is listed for this step.

Thiamine salvage pathway, HMP/HET => TMP (module M00899, partly present)
1. 5-(2-Hydroxyethyl)-4-methylthiazole <=> 4-Methyl-5-(2-phosphooxyethyl)thiazole. Reaction R04448. No gene is listed for this step.
2. New starting compound: 4-Amino-5-hydroxymethyl-2-methylpyrimidine <=> 4-Amino-2-methyl-5-(phosphooxymethyl)pyrimidine. ATP + 4-Amino-5-hydroxymethyl-2-methylpyrimidine <=> ADP + 4-Amino-2-methyl-5-(phosphooxymethyl)pyrimidine (R03471, EC 2.7.1.49). Catalysed by hydroxymethylpyrimidine/phosphomethylpyrimidine kinase: thiD.
3. 4-Amino-2-methyl-5-(phosphooxymethyl)pyrimidine <=> 4-Amino-5-hydroxymethyl-2-methylpyrimidine diphosphate. Reaction R04509 (thiD), as in step 7 of module M00127.
4. 4-Amino-5-hydroxymethyl-2-methylpyrimidine diphosphate + 4-Methyl-5-(2-phosphooxyethyl)thiazole <=> Thiamin monophosphate. 4-Amino-5-hydroxymethyl-2-methylpyrimidine diphosphate + 4-Methyl-5-(2-phosphooxyethyl)thiazole <=> Diphosphate + Thiamin monophosphate (R03223, EC 2.5.1.3). Catalysed by thiamine-phosphate pyrophosphorylase: IRL76_04630, IRL76_13860.

Dissimilatory nitrate reduction, nitrate => ammonia (module M00530, partly present)
1. Nitrate <=> Nitrite. Nitrite + Acceptor + H2O <=> Nitrate + Reduced acceptor (R00798, EC 1.7.99.-). Catalysed by nitrate reductase / nitrite oxidoreductase, alpha subunit: IRL76_10120; nitrate reductase / nitrite oxidoreductase, beta subunit: narH (IRL76_10115); nitrate reductase gamma subunit: narI (IRL76_10105). Alternatively: Nitrate + Hydroquinone <=> Nitrite + Quinone + H2O (R09497, EC 1.7.5.1). Catalysed by nitrate reductase / nitrite oxidoreductase, alpha subunit: IRL76_10120; nitrate reductase / nitrite oxidoreductase, beta subunit: narH; nitrate reductase gamma subunit: narI.
2. Nitrite <=> Ammonia. Reaction R00787 or R05712. No gene is listed for this step.

Guanine ribonucleotide degradation, GMP => Urate (module M00959, partly present)
1. GMP <=> Guanosine. GMP + H2O <=> Guanosine + Orthophosphate (R01227, EC 3.1.3.5). Catalysed by 5'/3'-nucleotidase: surE.
2. Guanosine <=> Guanine. Guanosine + Orthophosphate <=> Guanine + alpha-D-Ribose 1-phosphate (R02147, EC 2.4.2.1). Catalysed by purine-nucleoside/S-methyl-5'-thioadenosine phosphorylase / adenosine deaminase: pgeF.
3. Guanine <=> Xanthine. Reaction R01676. No gene is listed for this step.
4. Xanthine <=> Urate. Reaction R02103 or R02107. No gene is listed for this step.

Lutein biosynthesis, plants, lycopene => lutein (module M01040, partly present)
1. Lycopene <=> delta-Carotene. Reaction R06963. No gene is listed for this step.
2. delta-Carotene <=> alpha-Carotene (R06962, EC 5.5.1.19). Catalysed by lycopene beta-cyclase: crtY.
3. alpha-Carotene <=> Zeinoxanthin. alpha-Carotene + 2 Reduced ferredoxin + H+ + Oxygen <=> Zeinoxanthin + 2 Oxidized ferredoxin + H2O (R07530, EC 1.14.15.24). Catalysed by beta-carotene 3-hydroxylase: IRL76_09365.
4. Zeinoxanthin <=> Lutein. Reaction R07531. No gene is listed for this step.

UDP-MurNAc biosynthesis, anhMurNAc => UDP-MurNAc (module M00996, partly present)
1. 1,6-Anhydro-N-acetyl-beta-muramate <=> N-Acetylmuramic acid 6-phosphate. Reaction R12755. No gene is listed for this step.
2. N-Acetylmuramic acid 6-phosphate <=> N-Acetylmuramate. Reaction R11785. No gene is listed for this step.
3. N-Acetylmuramate <=> N-Acetylmuramic acid alpha-1-phosphate. N-Acetylmuramate + ATP <=> N-Acetylmuramic acid alpha-1-phosphate + ADP (R11024, EC 2.7.1.221). Catalysed by N-acetylmuramate 1-kinase: IRL76_04420.
4. N-Acetylmuramic acid alpha-1-phosphate <=> UDP-N-acetylmuramate. N-Acetylmuramic acid alpha-1-phosphate + UTP <=> UDP-N-acetylmuramate + Diphosphate (R11025, EC 2.7.7.99). Catalysed by N-acetyl-alpha-D-muramate 1-phosphate uridylyltransferase: IRL76_04425.

Further reactions
  (25R)-3alpha,7alpha,12alpha-Trihydroxy-5beta-cholestan-26-oyl-CoA <=> (25S)-3alpha,7alpha,12alpha-Trihydroxy-5beta-cholestan-26-oyl-CoA (R08734, EC 5.1.99.4). Catalysed by alpha-methylacyl-CoA racemase: IRL76_10910.
  (25R)-3alpha,7alpha-Dihydroxy-5beta-cholestanoyl-CoA <=> (25S)-3alpha,7alpha-Dihydroxy-5beta-cholestanoyl-CoA (R08739, EC 5.1.99.4). Catalysed by alpha-methylacyl-CoA racemase: IRL76_10910.
  3-Oxopropanoate <=> 3-Hydroxypropanoate. 3-Hydroxypropanoate + NADP+ <=> 3-Oxopropanoate + NADPH + H+ (R09289, EC 1.1.1.-). Catalysed by 3-hydroxypropanoate dehydrogenase: IRL76_08245.
  3-Hydroxypropionyl-CoA <=> Propenoyl-CoA. 3-Hydroxypropionyl-CoA <=> Propenoyl-CoA + H2O (R03045, EC 4.2.1.17). Catalysed by enoyl-CoA hydratase: IRL76_00915.
  2-Methylfumaryl-CoA <=> 3-Methylfumaryl-CoA (R09283, EC 5.4.1.3). Catalysed by 2-methylfumaryl-CoA isomerase: IRL76_13690.
  3-Methylfumaryl-CoA <=> (3S)-Citramalyl-CoA. 3-Methylfumaryl-CoA + H2O <=> (3S)-Citramalyl-CoA (R09282, EC 4.2.1.153). Catalysed by 3-methylfumaryl-CoA hydratase: IRL76_13680.
  2-Hydroxymuconate <=> gamma-Oxalocrotonate (R03966, EC 5.3.2.6). Catalysed by 4-oxalocrotonate tautomerase: IRL76_11630.
